One subsystem of AGORA 1.03 Pseudomonas oleovorans MOIL14HWK12, a genome-scale metabolic model of Pseudomonas oleovorans MOIL14HWK12: 205 reactions and 215 genes (part 2 of 2).

102. glutathione transport
   Reduced glutathione [extracellular space] → Reduced glutathione [cytosol]

103. guanine transport in via proton symport
   Guanine [extracellular space] + H+ [extracellular space] → Guanine [cytosol] + H+ [cytosol]

104. H2O Transport via Diffusion
   H2O [extracellular space] ⇌ H2O [cytosol]
   Genes: unknown gene

105. h2s transport (diffusion)
   Hydrogen sulfide [extracellular space] ⇌ Hydrogen sulfide [cytosol]

106. Hexadecanoate transport via proton symport
   H+ [extracellular space] + Hexadecanoate (n-C16:0) [extracellular space] → H+ [cytosol] + Hexadecanoate (n-C16:0) [cytosol]
   Genes: g.206609.CDS.2210

107. Heme transport via ABC system, EC 3.6.3.41
   ATP [cytosol] + H2O [cytosol] + Protoheme [extracellular space] → ADP [cytosol] + H+ [cytosol] + Protoheme [cytosol] + phosphate [cytosol]

108. hexanesulfonate transport via ABC system
   ATP [cytosol] + H2O [cytosol] + hexanesulfonate [extracellular space] → ADP [cytosol] + H+ [cytosol] + hexanesulfonate [cytosol] + phosphate [cytosol]
   Genes: (g.206609.CDS.761 or g.206609.CDS.4420) and (g.206609.CDS.4570 or g.206609.CDS.235) and (g.206609.CDS.421 or g.206609.CDS.4312)

109. Mercury (Hg+2) ABC transporter
   ATP [cytosol] + H2O [cytosol] + Hg2+ [cytosol] → ADP [cytosol] + H+ [cytosol] + Hg2+ [extracellular space] + phosphate [cytosol]
   Genes: g.206609.CDS.4340

110. Histamine transport out via proton symport
   H+ [cytosol] + histamium [cytosol] → H+ [extracellular space] + histamium [extracellular space]

111. L-histidine transport via ABC system, EC 3.6.3.21
   ATP [cytosol] + H2O [cytosol] + L-histidine [extracellular space] → ADP [cytosol] + H+ [cytosol] + L-histidine [cytosol] + phosphate [cytosol]
   Genes: g.206609.CDS.878 or g.206609.CDS.387 or g.206609.CDS.567

112. H+/K+ Gastric/Non-Gastric P-ATPase And ABC ATPase, EC 3.6.3.10, 3.6.3.12
   ATP [cytosol] + H2O [cytosol] + potassium [extracellular space] → ADP [cytosol] + H+ [extracellular space] + potassium [cytosol] + phosphate [cytosol]
   Genes: g.206609.CDS.1243 or g.206609.CDS.1701 or g.206609.CDS.1399

113. Hypoxanthine transport irreversible
   Hypoxanthine [extracellular space] → Hypoxanthine [cytosol]
   Genes: g.206609.CDS.2881

114. L-isoleucine transport via ABC system
   ATP [cytosol] + H2O [cytosol] + L-isoleucine [extracellular space] → ADP [cytosol] + H+ [cytosol] + L-isoleucine [cytosol] + phosphate [cytosol]
   Genes: (g.206609.CDS.4259 or g.206609.CDS.4088 or g.206609.CDS.4502) or g.206609.CDS.4527 or (g.206609.CDS.4058 or g.206609.CDS.4365 or g.206609.CDS.4306) or (g.206609.CDS.4477 or g.206609.CDS.4064 or g.206609.CDS.4190) or (g.206609.CDS.4401 or g.206609.CDS.4488 or g.206609.CDS.4188)

115. L-isoleucine reversible transport via proton symport
   H+ [extracellular space] + L-isoleucine [extracellular space] ⇌ H+ [cytosol] + L-isoleucine [cytosol]
   Genes: g.206609.CDS.2771

116. Indole-3-acetate transport in via proton symport reversible
   H+ [extracellular space] + indole-3-acetate [extracellular space] ⇌ H+ [cytosol] + indole-3-acetate [cytosol]

117. Inosine Transport in via Proton Symport, Reversible
   H+ [extracellular space] + Inosine [extracellular space] ⇌ H+ [cytosol] + Inosine [cytosol]
   Genes: g.206609.CDS.1419

118. isethionate transport via ABC system
   ATP [cytosol] + H2O [cytosol] + Isethionic acid [extracellular space] → ADP [cytosol] + H+ [cytosol] + Isethionic acid [cytosol] + phosphate [cytosol]
   Genes: (g.206609.CDS.4420 or g.206609.CDS.761) and (g.206609.CDS.4570 or g.206609.CDS.235) and (g.206609.CDS.4312 or g.206609.CDS.421)

119. L-cysteate transport via ABC system
   L-cysteate(1-) [extracellular space] + ATP [cytosol] + H2O [cytosol] → L-cysteate(1-) [cytosol] + ADP [cytosol] + H+ [cytosol] + phosphate [cytosol]
   Genes: (g.206609.CDS.761 or g.206609.CDS.4420) and (g.206609.CDS.235 or g.206609.CDS.4570) and (g.206609.CDS.421 or g.206609.CDS.4312)

120. L-leucine transport via ABC system
   ATP [cytosol] + H2O [cytosol] + L-leucine [extracellular space] → ADP [cytosol] + H+ [cytosol] + L-leucine [cytosol] + phosphate [cytosol]
   Genes: (g.206609.CDS.4088 or g.206609.CDS.4502 or g.206609.CDS.4259) or g.206609.CDS.4527 or (g.206609.CDS.4306 or g.206609.CDS.4058 or g.206609.CDS.4365) or (g.206609.CDS.4477 or g.206609.CDS.4064 or g.206609.CDS.4190) or (g.206609.CDS.4488 or g.206609.CDS.4188 or g.206609.CDS.4401) or g.206609.CDS.4240

121. L-leucine reversible transport via proton symport
   H+ [extracellular space] + L-leucine [extracellular space] ⇌ H+ [cytosol] + L-leucine [cytosol]
   Genes: g.206609.CDS.2771

122. L-Lactate Reversible Transport via Proton Symport
   H+ [extracellular space] + (S)-lactate [extracellular space] ⇌ H+ [cytosol] + (S)-lactate [cytosol]
   Genes: g.206609.CDS.4117

123. Transport of malonate [extraorganism-cytosol](secondary symport)
   Malonate [extracellular space] + Sodium [extracellular space] ⇌ Malonate [cytosol] + Sodium [cytosol]
   Genes: g.206609.CDS.988 and g.206609.CDS.1761

124. maltohexaose transport via ABC system
   ATP [cytosol] + H2O [cytosol] + Maltohexaose [extracellular space] → ADP [cytosol] + H+ [cytosol] + Maltohexaose [cytosol] + phosphate [cytosol]
   Genes: g.206609.CDS.645 or g.206609.CDS.3477

125. Maltotriose transport via ABC system, EC 3.6.3
   ATP [cytosol] + H2O [cytosol] + maltotriose [extracellular space] → ADP [cytosol] + H+ [cytosol] + maltotriose [cytosol] + phosphate [cytosol]
   Genes: g.206609.CDS.3477 or g.206609.CDS.645

126. maltose transport via ABC system, EC 3.6.3.19
   ATP [cytosol] + H2O [cytosol] + Maltose [extracellular space] → ADP [cytosol] + H+ [cytosol] + Maltose [cytosol] + phosphate [cytosol]
   Genes: g.206609.CDS.645 or g.206609.CDS.3477

127. maltose transport via PEP:Pyr PTS
   Maltose [extracellular space] + Phosphoenolpyruvate [cytosol] → Maltose 6-phosphate [cytosol] + pyruvate [cytosol]
   Genes: (g.206609.CDS.645 or g.206609.CDS.3477) or unknown genes and g.206609.CDS.3051)

128. L-malate reversible transport via proton symport
   H+ [extracellular space] + (S)-malate(2-) [extracellular space] ⇌ H+ [cytosol] + (S)-malate(2-) [cytosol]
   Genes: g.206609.CDS.1246

129. D-mannose transport via PEP:Pyr PTS
   D-Mannose [extracellular space] + Phosphoenolpyruvate [cytosol] → D-Mannose 6-phosphate [cytosol] + pyruvate [cytosol]
   Genes: g.206609.CDS.3051 and unknown genes

130. L-methionyl-L-alanine transport via ABC system
   ATP [cytosol] + H2O [cytosol] + L-methionyl-L-alanine [extracellular space] → ADP [cytosol] + H+ [cytosol] + L-methionyl-L-alanine [cytosol] + phosphate [cytosol]
   Genes: (g.206609.CDS.524 or g.206609.CDS.970) or (g.206609.CDS.2841 or g.206609.CDS.1768 or g.206609.CDS.584) or (g.206609.CDS.1139 or g.206609.CDS.2740 or g.206609.CDS.2388 or g.206609.CDS.1137 or g.206609.CDS.833 or g.206609.CDS.2601) or g.206609.CDS.1449

131. D-methionine transport via ABC system
   ATP [cytosol] + H2O [cytosol] + D-Methionine [extracellular space] → ADP [cytosol] + H+ [cytosol] + D-Methionine [cytosol] + phosphate [cytosol]
   Genes: (g.206609.CDS.3944 or g.206609.CDS.2170 or g.206609.CDS.1957 or g.206609.CDS.4307) and unknown gene and (g.206609.CDS.4156 or g.206609.CDS.2278)

132. L-methionine S-oxide transport via ABC system
   ATP [cytosol] + H2O [cytosol] + L-Methionine Sulfoxide [extracellular space] → ADP [cytosol] + H+ [cytosol] + L-Methionine Sulfoxide [cytosol] + phosphate [cytosol]
   Genes: (g.206609.CDS.4307 or g.206609.CDS.1957 or g.206609.CDS.2170 or g.206609.CDS.3944) and unknown gene and (g.206609.CDS.4156 or g.206609.CDS.2278)

133. L-methionine-S-oxide reductase, reversible
   L-Methionine Sulfoxide + Reduced thioredoxin ⇌ H2O + L-methionine + Oxidized thioredoxin  (cytosol)
   Genes: g.206609.CDS.3303

134. L-methionine R-oxide transport via ABC system
   ATP [cytosol] + H2O [cytosol] + L-methionine-R-sulfoxide [extracellular space] → ADP [cytosol] + H+ [cytosol] + L-methionine-R-sulfoxide [cytosol] + phosphate [cytosol]
   Genes: (g.206609.CDS.2170 or g.206609.CDS.3944 or g.206609.CDS.4307 or g.206609.CDS.1957) and unknown gene and (g.206609.CDS.4156 or g.206609.CDS.2278)

135. L-methionine transport via ABC system
   ATP [cytosol] + H2O [cytosol] + L-methionine [extracellular space] → ADP [cytosol] + H+ [cytosol] + L-methionine [cytosol] + phosphate [cytosol]
   Genes: (g.206609.CDS.1957 or g.206609.CDS.4307 or g.206609.CDS.3944 or g.206609.CDS.2170) and unknown gene and (g.206609.CDS.4156 or g.206609.CDS.2278)

136. mannitol transport via PEP:Pyr PTS
   D-Mannitol [extracellular space] + Phosphoenolpyruvate [cytosol] → D-Mannitol 1-phosphate [cytosol] + pyruvate [cytosol]
   Genes: g.206609.CDS.3051 and unknown genes

137. manganese transport via ABC system, EC 3.6.3.35
   ATP [cytosol] + H2O [cytosol] + Mn2+ [extracellular space] → ADP [cytosol] + H+ [cytosol] + Mn2+ [cytosol] + phosphate [cytosol]
   Genes: g.206609.CDS.2629 and g.206609.CDS.2023 and g.206609.CDS.2392 and g.206609.CDS.2536

138. manganese transport in via proton symport
   H+ [extracellular space] + Mn2+ [extracellular space] → H+ [cytosol] + Mn2+ [cytosol]
   Genes: g.206609.CDS.621

139. MOPS transport via ABC system
   ATP [cytosol] + H2O [cytosol] + 3-(n-Morpholino)Propanesulfonic Acid [extracellular space] → ADP [cytosol] + H+ [cytosol] + 3-(n-Morpholino)Propanesulfonic Acid [cytosol] + phosphate [cytosol]
   Genes: (g.206609.CDS.4420 or g.206609.CDS.761) and (g.206609.CDS.4312 or g.206609.CDS.421) and (g.206609.CDS.235 or g.206609.CDS.4570)

140. methanesulfonate transport via ABC system (periplasm)
   ATP [cytosol] + H2O [cytosol] + methanesulfonate [extracellular space] → ADP [cytosol] + H+ [cytosol] + methanesulfonate [cytosol] + phosphate [cytosol]
   Genes: (g.206609.CDS.235 or g.206609.CDS.4570) and (g.206609.CDS.421 or g.206609.CDS.4312) and (g.206609.CDS.4420 or g.206609.CDS.761)

141. Nicotinic acid transport by proton symport reversible
   H+ [cytosol] + Nicotinate [cytosol] ⇌ H+ [extracellular space] + Nicotinate [extracellular space]

142. Sodium Proton Antiporter (H:Na Is 1:1)
   H+ [extracellular space] + Sodium [cytosol] ⇌ H+ [cytosol] + Sodium [extracellular space]
   Genes: g.206609.CDS.715 or g.206609.CDS.3045 or g.206609.CDS.2640 or (g.206609.CDS.2640 and unknown gene)

143. Transport of Ammonium ion
   Ammonium [extracellular space] ⇌ Ammonium [cytosol]
   Genes: g.206609.CDS.1925 or g.206609.CDS.3609

144. NMN permease
   NMN [extracellular space] → NMN [cytosol]
   Genes: g.206609.CDS.1445

145. nitrite transport in via proton symport, reversible
   H+ [extracellular space] + Nitrite [extracellular space] ⇌ H+ [cytosol] + Nitrite [cytosol]
   Genes: g.206609.CDS.3587 or g.206609.CDS.1055 or g.206609.CDS.892 or g.206609.CDS.4244 or g.206609.CDS.8 or g.206609.CDS.2424 or g.206609.CDS.2038 or g.206609.CDS.1254

146. nitrate transport via ABC system
   ATP [cytosol] + H2O [cytosol] + Nitrate [extracellular space] → ADP [cytosol] + H+ [cytosol] + Nitrate [cytosol] + phosphate [cytosol]
   Genes: g.206609.CDS.4155 or g.206609.CDS.4167 or g.206609.CDS.4379 or g.206609.CDS.985 or g.206609.CDS.4411 or g.206609.CDS.4436 or g.206609.CDS.4442 or g.206609.CDS.4048

147. nitrate transport in via proton symport
   H+ [extracellular space] + Nitrate [extracellular space] → H+ [cytosol] + Nitrate [cytosol]
   Genes: g.206609.CDS.1254 or g.206609.CDS.2038 or g.206609.CDS.2424 or g.206609.CDS.8 or g.206609.CDS.4244 or g.206609.CDS.1055 or g.206609.CDS.892 or g.206609.CDS.3587

148. O2 Transport (Diffusion)
   O2 [extracellular space] ⇌ O2 [cytosol]
   Genes: unknown gene

149. Octadecanoate transport via proton symport
   H+ [extracellular space] + octadecanoate (n-C18:0) [extracellular space] → H+ [cytosol] + octadecanoate (n-C18:0) [cytosol]
   Genes: g.206609.CDS.2210

150. ornithine transport via ABC system, EC 3.6.3.21
   ATP [cytosol] + H2O [cytosol] + Ornithine [extracellular space] → ADP [cytosol] + H+ [cytosol] + Ornithine [cytosol] + phosphate [cytosol]
   Genes: g.206609.CDS.282

151. Lead (Pb+2) ABC transporter
   ATP [cytosol] + H2O [cytosol] + Lead [cytosol] → ADP [cytosol] + H+ [cytosol] + Lead [extracellular space] + phosphate [cytosol]
   Genes: g.206609.CDS.4340

152. L-phenylalanine reversible transport via proton symport
   H+ [extracellular space] + L-phenylalanine [extracellular space] ⇌ H+ [cytosol] + L-phenylalanine [cytosol]
   Genes: unknown gene and (g.206609.CDS.3922 or g.206609.CDS.2879)

153. phosphate transport via ABC system, EC 3.6.3.27
   ATP [cytosol] + H2O [cytosol] + phosphate [extracellular space] → ADP [cytosol] + H+ [cytosol] + 2 phosphate [cytosol]
   Genes: (g.206609.CDS.3299 or g.206609.CDS.2328) and (g.206609.CDS.3376 or g.206609.CDS.2181) and (g.206609.CDS.2395 or g.206609.CDS.3218) and (g.206609.CDS.3417 or g.206609.CDS.2047)

154. Transport of Orthophosphate
   H+ [extracellular space] + phosphate [extracellular space] ⇌ H+ [cytosol] + phosphate [cytosol]
   Genes: g.206609.CDS.4087 or g.206609.CDS.589

155. PIt7ir
   3 Sodium [extracellular space] + phosphate [extracellular space] → 3 Sodium [cytosol] + phosphate [cytosol]
   Genes: g.206609.CDS.2524

156. Diphosphate export via proton symport
   H+ [cytosol] + Diphosphate [cytosol] → H+ [extracellular space] + Diphosphate [extracellular space]
   Genes: g.206609.CDS.4087 or g.206609.CDS.589

157. Transport of Proline via Pat4
   L-proline [extracellular space] ⇌ L-proline [cytosol]
   Genes: g.206609.CDS.3427 or g.206609.CDS.1737 or g.206609.CDS.1743

158. L-proline transport via ABC system
   ATP [cytosol] + H2O [cytosol] + L-proline [extracellular space] → ADP [cytosol] + H+ [cytosol] + phosphate [cytosol] + L-proline [cytosol]
   Genes: (g.206609.CDS.2409 or g.206609.CDS.3739 or g.206609.CDS.2712) or (g.206609.CDS.973 or g.206609.CDS.2486 or g.206609.CDS.2212 or g.206609.CDS.3764)

159. L proline transport in via proton symport
   H+ [extracellular space] + L-proline [extracellular space] → H+ [cytosol] + L-proline [cytosol]
   Genes: g.206609.CDS.1737 or g.206609.CDS.1743 or g.206609.CDS.3427

160. Putrescine-ABC transport, EC 3.6.3.31
   ATP [cytosol] + H2O [cytosol] + Putrescine [extracellular space] → ADP [cytosol] + H+ [cytosol] + phosphate [cytosol] + Putrescine [cytosol]
   Genes: g.206609.CDS.3794 and unknown gene and g.206609.CDS.3120 and g.206609.CDS.3913 and unknown genes

161. Pyridoxamine transport via ECF transporter
   ATP [cytosol] + H2O [cytosol] + Pyridoxamine [extracellular space] → ADP [cytosol] + H+ [cytosol] + phosphate [cytosol] + Pyridoxamine [cytosol]

162. Pyridoxine transport via ECF transporter
   ATP [cytosol] + H2O [cytosol] + Pyridoxine [extracellular space] → ADP [cytosol] + H+ [cytosol] + phosphate [cytosol] + Pyridoxine [cytosol]

163. Pyridoxal transport via ECF transporter
   ATP [cytosol] + H2O [cytosol] + Pyridoxal [extracellular space] → ADP [cytosol] + H+ [cytosol] + phosphate [cytosol] + Pyridoxal [cytosol]

164. raffinose transport via ABC system (import)
   ATP [cytosol] + H2O [cytosol] + Raffinose [extracellular space] → ADP [cytosol] + H+ [cytosol] + phosphate [cytosol] + Raffinose [cytosol]

165. salicin transport via PEP:Pyr PTS
   Phosphoenolpyruvate [cytosol] + Salicin [extracellular space] → pyruvate [cytosol] + Salicin 6-phosphate [cytosol]
   Genes: g.206609.CDS.3051 and unknown genes

166. D sorbitol transport via PEPPyr PTS
   Phosphoenolpyruvate [cytosol] + D-glucitol [extracellular space] → pyruvate [cytosol] + D-Sorbitol 6-phosphate [cytosol]
   Genes: unknown genes and g.206609.CDS.3051 and unknown gene

167. L-serine reversible transport via proton symport
   H+ [extracellular space] + L-serine [extracellular space] ⇌ H+ [cytosol] + L-serine [cytosol]
   Genes: g.206609.CDS.3843

168. sulfate transport in via proton symport
   H+ [extracellular space] + sulfate [extracellular space] ⇌ H+ [cytosol] + sulfate [cytosol]
   Genes: g.206609.CDS.51 or g.206609.CDS.3695

169. spermidine transport via ABC system, EC 3.6.3.31
   ATP [cytosol] + H2O [cytosol] + Spermidine [extracellular space] → ADP [cytosol] + H+ [cytosol] + phosphate [cytosol] + Spermidine [cytosol]
   Genes: unknown genes and g.206609.CDS.3120 and g.206609.CDS.3913 and unknown genes and g.206609.CDS.3794

170. Dopamine transport out via proton symport
   H+ [cytosol] + serotonin(1+) [cytosol] → H+ [extracellular space] + serotonin(1+) [extracellular space]

171. sucrose transport via PEP:Pyr PTS
   Phosphoenolpyruvate [cytosol] + Sucrose [extracellular space] → pyruvate [cytosol] + Sucrose 6-phosphate [cytosol]
   Genes: unknown genes and g.206609.CDS.3051

172. sulfoacetate transport via ABC system
   ATP [cytosol] + H2O [cytosol] + sulfoacetate [extracellular space] → ADP [cytosol] + H+ [cytosol] + phosphate [cytosol] + sulfoacetate [cytosol]
   Genes: (g.206609.CDS.4312 or g.206609.CDS.421) and (g.206609.CDS.235 or g.206609.CDS.4570) and (g.206609.CDS.761 or g.206609.CDS.4420)

173. sulfate transport via ABC system, EC 3.6.3.25
   ATP [cytosol] + H2O [cytosol] + sulfate [extracellular space] → ADP [cytosol] + H+ [cytosol] + phosphate [cytosol] + sulfate [cytosol]
   Genes: g.206609.CDS.3011 or (g.206609.CDS.3747 and g.206609.CDS.3306 and (g.206609.CDS.4381 or g.206609.CDS.3549) and g.206609.CDS.3091)

174. taurine transport via ABC system, EC 3.6.3.36
   ATP [cytosol] + H2O [cytosol] + Taurine [extracellular space] → ADP [cytosol] + H+ [cytosol] + phosphate [cytosol] + Taurine [cytosol]
   Genes: ((g.206609.CDS.4420 or g.206609.CDS.761) and (g.206609.CDS.235 or g.206609.CDS.4570) and (g.206609.CDS.421 or g.206609.CDS.4312)) or (g.206609.CDS.4155 or g.206609.CDS.4379 or g.206609.CDS.4167 or g.206609.CDS.4436 or g.206609.CDS.4411 or g.206609.CDS.985 or g.206609.CDS.4048 or g.206609.CDS.4442) or (g.206609.CDS.2799 or g.206609.CDS.4007 or g.206609.CDS.1166) or (g.206609.CDS.1023 or g.206609.CDS.2567 or g.206609.CDS.4392) or (g.206609.CDS.4245 or g.206609.CDS.2911 or g.206609.CDS.1635)

175. Thymidine Transport in via Proton Symport Reversible
   H+ [extracellular space] + Thymidine [extracellular space] ⇌ H+ [cytosol] + Thymidine [cytosol]
   Genes: g.206609.CDS.1419

176. thiamine transport via ABC system
   ATP [cytosol] + H2O [cytosol] + Thiamin [extracellular space] → ADP [cytosol] + H+ [cytosol] + phosphate [cytosol] + Thiamin [cytosol]
   Genes: unknown genes and g.206609.CDS.4015

177. Thiamine Transport in via Proton Antiport
   H+ [cytosol] + Thiamin [extracellular space] ⇌ H+ [extracellular space] + Thiamin [cytosol]
   Genes: g.206609.CDS.4321

178. L-threonine reversible transport via proton symport
   H+ [extracellular space] + L-threonine [extracellular space] ⇌ H+ [cytosol] + L-threonine [cytosol]

179. trehalose transport via PEP:Pyr PTS, EC 2.7.1.69
   Phosphoenolpyruvate [cytosol] + Trehalose [extracellular space] → pyruvate [cytosol] + alpha,alpha-Trehalose 6-phosphate [cytosol]
   Genes: unknown genes and g.206609.CDS.3051

180. L-tryptophan reversible transport via proton symport
   H+ [extracellular space] + L-tryptophan [extracellular space] ⇌ H+ [cytosol] + L-tryptophan [cytosol]
   Genes: g.206609.CDS.3922 or g.206609.CDS.2879

181. Tryptamine transport out via proton symport
   H+ [cytosol] + tryptaminium [cytosol] → H+ [extracellular space] + tryptaminium [extracellular space]

182. thiosulfate transport via ABC system, EC 3.6.3.25
   ATP [cytosol] + H2O [cytosol] + thiosulfate(2-) [extracellular space] → ADP [cytosol] + H+ [cytosol] + phosphate [cytosol] + thiosulfate(2-) [cytosol]
   Genes: (g.206609.CDS.3549 or g.206609.CDS.4381) or g.206609.CDS.3306

183. Tetradecanoate transport via proton symport
   H+ [extracellular space] + tetradecanoate (n-C14:0) [extracellular space] → H+ [cytosol] + tetradecanoate (n-C14:0) [cytosol]
   Genes: g.206609.CDS.2210

184. Tyramine transport in via proton symport reversible
   H+ [extracellular space] + tyraminium [extracellular space] ⇌ H+ [cytosol] + tyraminium [cytosol]

185. L-tyrosine reversible transport via proton symport
   H+ [extracellular space] + L-tyrosine [extracellular space] ⇌ H+ [cytosol] + L-tyrosine [cytosol]
   Genes: g.206609.CDS.2879 or g.206609.CDS.3922

186. uracil transport in via proton symport
   H+ [extracellular space] + uracil [extracellular space] → H+ [cytosol] + uracil [cytosol]
   Genes: g.206609.CDS.4321 or g.206609.CDS.2520

187. Uridine Transport in via Proton Symport Reversible
   H+ [extracellular space] + Uridine [extracellular space] ⇌ H+ [cytosol] + Uridine [cytosol]
   Genes: g.206609.CDS.1419

188. L-valine transport via ABC system
   ATP [cytosol] + H2O [cytosol] + L-valine [extracellular space] → ADP [cytosol] + H+ [cytosol] + phosphate [cytosol] + L-valine [cytosol]
   Genes: (g.206609.CDS.4502 or g.206609.CDS.4088 or g.206609.CDS.4259) or g.206609.CDS.4527 or (g.206609.CDS.4058 or g.206609.CDS.4365 or g.206609.CDS.4306) or (g.206609.CDS.4190 or g.206609.CDS.4064 or g.206609.CDS.4477) or (g.206609.CDS.4488 or g.206609.CDS.4188 or g.206609.CDS.4401)

189. L-valine reversible transport via proton symport
   H+ [extracellular space] + L-valine [extracellular space] ⇌ H+ [cytosol] + L-valine [cytosol]
   Genes: g.206609.CDS.2771

190. xanthine transport in via proton symport
   H+ [extracellular space] + Xanthine [extracellular space] → H+ [cytosol] + Xanthine [cytosol]
   Genes: g.206609.CDS.3649 or g.206609.CDS.3337

191. D-xylose transport via ABC system
   ATP [cytosol] + H2O [cytosol] + aldehydo-D-xylose [extracellular space] → ADP [cytosol] + H+ [cytosol] + phosphate [cytosol] + aldehydo-D-xylose [cytosol]
   Genes: g.206609.CDS.1204 and (g.206609.CDS.1018 or g.206609.CDS.1905) and unknown gene

192. D-Xylose Reversible Transport
   aldehydo-D-xylose [extracellular space] ⇌ aldehydo-D-xylose [cytosol]
   Genes: g.206609.CDS.1674 or g.206609.CDS.1001

193. Major Facilitator(MFS) TCDB:2.A.1.14.6
   Chloride [extracellular space] ⇌ Chloride [cytosol]
   Genes: g.206609.CDS.3047

194. Copper transport via ABC system, EC 3.6.3.4
   ATP [cytosol] + Cu2+ [extracellular space] + H2O [cytosol] → ADP [cytosol] + Cu2+ [cytosol] + H+ [cytosol] + phosphate [cytosol]
   Genes: g.206609.CDS.4340

195. Copper export via ATPase, EC 3.6.3, 3.6.3.4
   ATP [cytosol] + Cu2+ [cytosol] + H2O [cytosol] → ADP [cytosol] + Cu2+ [extracellular space] + H+ [cytosol] + phosphate [cytosol]
   Genes: g.206609.CDS.4340

196. L-lysine transport via ABC system, EC 3.6.3.21
   ATP [cytosol] + H2O [cytosol] + L-lysinium(1+) [extracellular space] → ADP [cytosol] + H+ [cytosol] + L-lysinium(1+) [cytosol] + phosphate [cytosol]
   Genes: g.206609.CDS.282

197. L-lysine reversible transport via proton symport
   H+ [extracellular space] + L-lysinium(1+) [extracellular space] ⇌ H+ [cytosol] + L-lysinium(1+) [cytosol]
   Genes: g.206609.CDS.4376

198. L-lysine transport out via proton antiport (cytoplasm to extracellular)
   H+ [extracellular space] + L-lysinium(1+) [cytosol] → H+ [cytosol] + L-lysinium(1+) [extracellular space]
   Genes: g.206609.CDS.427 or g.206609.CDS.981 or g.206609.CDS.4299 or g.206609.CDS.1290

199. magnesium transport via ABC system, EC 3.6.3.2
   ATP [cytosol] + H2O [cytosol] + magnesium [extracellular space] → ADP [cytosol] + H+ [cytosol] + magnesium [cytosol] + phosphate [cytosol]
   Genes: unknown gene

200. magnesium transport in/out via permease (no H+)
   magnesium [cytosol] ⇌ magnesium [extracellular space]
   Genes: g.206609.CDS.2967 or g.206609.CDS.2617 or g.206609.CDS.2385 or g.206609.CDS.3125

201. propionate transporter, irreversible
   propionate [cytosol] → propionate [extracellular space]

202. propionate transport in via proton symport irreversible
   H+ [extracellular space] + propionate [extracellular space] → H+ [cytosol] + propionate [cytosol]

203. Propionate transport via proton symport reversible
   H+ [cytosol] + propionate [cytosol] ⇌ H+ [extracellular space] + propionate [extracellular space]

204. D-ribose transport out via ABC system
   ATP [cytosol] + H2O [cytosol] + D-ribose [cytosol] → ADP [cytosol] + H+ [cytosol] + phosphate [cytosol] + D-ribose [extracellular space]
   Genes: g.206609.CDS.1633 and (g.206609.CDS.1309 or g.206609.CDS.1162) and (g.206609.CDS.806 or g.206609.CDS.861 or g.206609.CDS.1596 or g.206609.CDS.1177 or g.206609.CDS.1323 or g.206609.CDS.1152 or g.206609.CDS.1749) and g.206609.CDS.1912

205. D-ribose transport via ABC system, EC 3.6.3.17
   ATP [cytosol] + H2O [cytosol] + D-ribose [extracellular space] → ADP [cytosol] + H+ [cytosol] + phosphate [cytosol] + D-ribose [cytosol]
   Genes: (g.206609.CDS.806 or g.206609.CDS.861 or g.206609.CDS.1596 or g.206609.CDS.1177 or g.206609.CDS.1152 or g.206609.CDS.1323 or g.206609.CDS.1749) and g.206609.CDS.1912 and g.206609.CDS.1633 and (g.206609.CDS.1162 or g.206609.CDS.1309)

Subsystem: Transport, extracellular